aerobic respiration I (cytochrome c) in an organism or community that the file does not name
Subsystem of 1_BLASTP (AuReMe/MeneVal), a genome-scale metabolic model of an organism or community that the file does not name. It holds 4 reactions and 36 genes.
The model file names no subsystems; reactions are grouped by the subsystem or pathway that their identifiers have in BiGG, VMH, KEGG or MetaCyc, so a group may be only a fragment of its pathway.

reaction | equation | compartment | EC | gene rule | PMID
CYTOCHROME-C-OXIDASE-RXN | 4 a reduced c-type cytochrome [extracellular] + 8 H+ [cytosol] + dioxygen [cytosol] → 2 H2O [cytosol] + 4 H+ [extracellular] + 4 an oxidized c-type cytochrome [extracellular] | several | - | (c3316) or (c2943) or (c2159) or (c1733) or (c5414) | -
NADH-DEHYDROG-A-RXN: NADH dehydrogenase I | 5 H+ [cytosol] + a ubiquinone [cytosol] + NADH [cytosol] ⇌ NAD+ [cytosol] + an ubiquinol [cytosol] + 4 H+ [extracellular] | several | - | (c2819) or (c2828) or (c2822) or (c2827) or (c2829) or (c2817) or (c2824) or (c2825) or (c2826) or (c2818) or (c2821) or (c2823) or (c2820) or (c1382) or (c1002) or (c1364) or (c3713) or (c5021 and c5299) or (c0420) | -
NQOR-RXN: Quinone oxidoreductase | NAD(P)H + H+ + an electron-transfer quinone → NAD(P)+ + an electron-transfer quinol | cytosol | - | (c3768) or (c5020) | -
SUCCINATE-DEHYDROGENASE-UBIQUINONE-RXN: Succinate dehydrogenase flavoprotein subunit | succinate + a ubiquinone → fumarate + an ubiquinol | cytosol | - | (c5241) or (c5242) or (c0802) or (c0801) or (c0798) or (c0131) or (c5239) or (c0800) or (c5240) | -

Genes: c3316, c2943, c2159, c1733, c5414, c2819, c2828, c2822, c2827, c2829, c2817, c2824, c2825, c2826, c2818, c2821, c2823, c2820, c1382, c1002, c1364, c3713, c5021, c5299, c0420, c3768, c5020, c5241, c5242, c0802, c0801, c0798, c0131, c5239, c0800, c5240